Pathway: Peptidoglycan biosynthesis - Ralstonia pickettii 12J
KEGG pathway rpi00550
Organism: Ralstonia pickettii 12J (Prokaryotes > Bacteria > Betaproteobacteria > Ralstonia)
Projected from a reference pathway through KEGG orthologs, so not all of it need apply to this organism.
Class: Metabolism > Glycan biosynthesis and metabolism

[Reactions]
- UDP-N-acetyl-alpha-D-glucosamine => UDP-N-acetyl-3-(1-carboxyvinyl)-D-glucosamine. Phosphoenolpyruvate + UDP-N-acetyl-alpha-D-glucosamine <=> UDP-N-acetyl-3-(1-carboxyvinyl)-D-glucosamine + Orthophosphate (R00660, EC 2.5.1.7). Catalysed by UDP-N-acetylglucosamine 1-carboxyvinyltransferase: Rpic_3231.
- UDP-N-acetyl-3-(1-carboxyvinyl)-D-glucosamine => UDP-N-acetylmuramate. UDP-N-acetylmuramate + NAD+ <=> UDP-N-acetyl-3-(1-carboxyvinyl)-D-glucosamine + NADH + H+ (R03191, EC 1.3.1.98). Catalysed by UDP-N-acetylmuramate dehydrogenase: Rpic_2827.
- UDP-N-acetylmuramate => UDP-N-acetylmuramoyl-L-alanine. ATP + UDP-N-acetylmuramate + L-Alanine <=> ADP + Orthophosphate + UDP-N-acetylmuramoyl-L-alanine (R03193, EC 6.3.2.8). Catalysed by UDP-N-acetylmuramate--alanine ligase: Rpic_3088.
- UDP-N-acetylmuramoyl-L-alanine => UDP-N-acetylmuramoyl-L-alanyl-D-glutamate. ATP + UDP-N-acetylmuramoyl-L-alanine + D-Glutamate <=> ADP + Orthophosphate + UDP-N-acetylmuramoyl-L-alanyl-D-glutamate (R02783, EC 6.3.2.9). Catalysed by UDP-N-acetylmuramoylalanine--D-glutamate ligase: Rpic_3091.
- UDP-N-acetylmuramoyl-L-alanyl-gamma-D-glutamyl-L-lysine + D-Alanyl-D-alanine => UDPMurNAc(oyl-L-Ala-D-gamma-Glu-L-Lys-D-Ala-D-Ala). ATP + UDP-N-acetylmuramoyl-L-alanyl-gamma-D-glutamyl-L-lysine + D-Alanyl-D-alanine <=> ADP + Orthophosphate + UDPMurNAc(oyl-L-Ala-D-gamma-Glu-L-Lys-D-Ala-D-Ala) (R04573, EC 6.3.2.10). Catalysed by UDP-N-acetylmuramoyl-tripeptide--D-alanyl-D-alanine ligase: Rpic_3093.
- UDPMurNAc(oyl-L-Ala-D-gamma-Glu-L-Lys-D-Ala-D-Ala) + di-trans,poly-cis-Undecaprenyl phosphate => MurAc(oyl-L-Ala-D-gamma-Glu-L-Lys-D-Ala-D-Ala)-diphospho-undecaprenol. UDPMurNAc(oyl-L-Ala-D-gamma-Glu-L-Lys-D-Ala-D-Ala) + di-trans,poly-cis-Undecaprenyl phosphate <=> UMP + MurAc(oyl-L-Ala-D-gamma-Glu-L-Lys-D-Ala-D-Ala)-diphospho-undecaprenol (R05629, EC 2.7.8.13). Catalysed by phospho-N-acetylmuramoyl-pentapeptide-transferase: Rpic_3092.
- MurAc(oyl-L-Ala-D-gamma-Glu-L-Lys-D-Ala-D-Ala)-diphospho-undecaprenol => Undecaprenyl-diphospho-N-acetylmuramoyl-(N-acetylglucosamine)-L-alanyl-gamma-D-glutamyl-L-lysyl-D-alanyl-D-alanine. MurAc(oyl-L-Ala-D-gamma-Glu-L-Lys-D-Ala-D-Ala)-diphospho-undecaprenol + UDP-N-acetyl-alpha-D-glucosamine <=> Undecaprenyl-diphospho-N-acetylmuramoyl-(N-acetylglucosamine)-L-alanyl-gamma-D-glutamyl-L-lysyl-D-alanyl-D-alanine + UDP (R05662, EC 2.4.1.227). Catalysed by UDP-N-acetylglucosamine--N-acetylmuramyl-(pentapeptide) pyrophosphoryl-undecaprenol N-acetylglucosamine transferase: Rpic_3089.
- UDP-N-acetylmuramoyl-L-alanyl-D-glutamate => UDP-N-acetylmuramoyl-L-alanyl-gamma-D-glutamyl-meso-2,6-diaminopimelate. ATP + UDP-N-acetylmuramoyl-L-alanyl-D-glutamate + meso-2,6-Diaminoheptanedioate <=> ADP + Orthophosphate + UDP-N-acetylmuramoyl-L-alanyl-gamma-D-glutamyl-meso-2,6-diaminopimelate (R02788, EC 6.3.2.13). Catalysed by UDP-N-acetylmuramoyl-L-alanyl-D-glutamate--2,6-diaminopimelate ligase: Rpic_3094.
- UDP-N-acetylmuramoyl-L-alanyl-gamma-D-glutamyl-meso-2,6-diaminopimelate + D-Alanyl-D-alanine => UDP-N-acetylmuramoyl-L-alanyl-D-glutamyl-6-carboxy-L-lysyl-D-alanyl-D-alanine. ATP + UDP-N-acetylmuramoyl-L-alanyl-gamma-D-glutamyl-meso-2,6-diaminopimelate + D-Alanyl-D-alanine <=> ADP + Orthophosphate + UDP-N-acetylmuramoyl-L-alanyl-D-glutamyl-6-carboxy-L-lysyl-D-alanyl-D-alanine (R04617, EC 6.3.2.10). Catalysed by UDP-N-acetylmuramoyl-tripeptide--D-alanyl-D-alanine ligase: Rpic_3093.
- UDP-N-acetylmuramoyl-L-alanyl-D-glutamyl-6-carboxy-L-lysyl-D-alanyl-D-alanine + di-trans,poly-cis-Undecaprenyl phosphate => Undecaprenyl-diphospho-N-acetylmuramoyl-L-alanyl-D-glutamyl-meso-2,6-diaminopimeloyl-D-alanyl-D-alanine. UDP-N-acetylmuramoyl-L-alanyl-D-glutamyl-6-carboxy-L-lysyl-D-alanyl-D-alanine + di-trans,poly-cis-Undecaprenyl phosphate <=> UMP + Undecaprenyl-diphospho-N-acetylmuramoyl-L-alanyl-D-glutamyl-meso-2,6-diaminopimeloyl-D-alanyl-D-alanine (R05630, EC 2.7.8.13). Catalysed by phospho-N-acetylmuramoyl-pentapeptide-transferase: Rpic_3092.
- Undecaprenyl-diphospho-N-acetylmuramoyl-L-alanyl-D-glutamyl-meso-2,6-diaminopimeloyl-D-alanyl-D-alanine => Undecaprenyl-diphospho-N-acetylmuramoyl-(N-acetylglucosamine)-L-alanyl-D-glutamyl-meso-2,6-diaminopimeloyl-D-alanyl-D-alanine. Undecaprenyl-diphospho-N-acetylmuramoyl-L-alanyl-D-glutamyl-meso-2,6-diaminopimeloyl-D-alanyl-D-alanine + UDP-N-acetyl-alpha-D-glucosamine <=> Undecaprenyl-diphospho-N-acetylmuramoyl-(N-acetylglucosamine)-L-alanyl-D-glutamyl-meso-2,6-diaminopimeloyl-D-alanyl-D-alanine + UDP (R05032, EC 2.4.1.227). Catalysed by UDP-N-acetylglucosamine--N-acetylmuramyl-(pentapeptide) pyrophosphoryl-undecaprenol N-acetylglucosamine transferase: Rpic_3089.
- UDP-N-acetyl-3-(1-carboxyvinyl)-D-glucosamine => UDP-N-acetylmuramate. UDP-N-acetylmuramate + NADP+ <=> UDP-N-acetyl-3-(1-carboxyvinyl)-D-glucosamine + NADPH + H+ (R03192, EC 1.3.1.98). Catalysed by UDP-N-acetylmuramate dehydrogenase: Rpic_2827.
- D-Alanine <=> D-Alanyl-D-alanine. ATP + 2 D-Alanine <=> ADP + Orthophosphate + D-Alanyl-D-alanine (R01150, EC 6.3.2.4). Catalysed by D-alanine-D-alanine ligase: Rpic_3087.
- trans,trans-Farnesyl diphosphate => di-trans,poly-cis-Undecaprenyl diphosphate. trans,trans-Farnesyl diphosphate + 8 Isopentenyl diphosphate <=> di-trans,poly-cis-Undecaprenyl diphosphate + 8 Diphosphate (R06447, EC 2.5.1.31). Catalysed by undecaprenyl diphosphate synthase: Rpic_1282.
- di-trans,poly-cis-Undecaprenyl diphosphate => di-trans,poly-cis-Undecaprenyl phosphate. di-trans,poly-cis-Undecaprenyl diphosphate + H2O <=> di-trans,poly-cis-Undecaprenyl phosphate + Orthophosphate (R05627, EC 3.6.1.27). Catalysed by undecaprenyl-diphosphatase: Rpic_0651; undecaprenyl-diphosphatase: Rpic_3422, Rpic_3773.

[Other genes on the map]
- Rpic_3020: monofunctional biosynthetic peptidoglycan transglycosylase [K03814; EC 2.4.99.28]
- Rpic_3254: penicillin-binding protein, 1A family [K05366; EC 2.4.99.28, 3.4.16.4]
- Rpic_3090: cell division protein FtsW [K03588; EC 2.4.99.28]
- Rpic_3686: rod shape-determining protein RodA [K05837; EC 2.4.99.28]
- Rpic_3687: penicillin-binding protein 2 [K05515; EC 3.4.16.4]
- Rpic_3095: Peptidoglycan glycosyltransferase [K03587; EC 3.4.16.4]
- Rpic_0183: Serine-type D-Ala-D-Ala carboxypeptidase [K07258; EC 3.4.16.4]
- Rpic_0500: D-alanyl-D-alanine carboxypeptidase/D-alanyl-D-alanine-endopeptidase [K07259; EC 3.4.16.4, 3.4.21.-]
